One subsystem of Path2Models BMID000000142360, a genome-scale metabolic model of Bacillus cereus FRI-35: 24 reactions and 17 genes.
The model assigns no subsystems; reactions are grouped by the KEGG pathway of their KEGG reaction, so a group may be only a fragment of its pathway. Arrows are two-way because the pipeline did not curate directions.

1. R03898, EC 4.2.1.35
   H2O + citraconate(2-) ⇌ D-erythro-3-methylmalate(2-)  (intracellular)
   Genes: BCK_01360 or BCK_01365

2. (2R,3S)-3-methylmalate:NAD+ oxidoreductase, EC 1.1.1.85, 1.1.1.n5
   NADH(2-) + CO(2) + 2-oxobutanoate ⇌ D-erythro-3-methylmalate(2-) + NAD(+)  (intracellular)
   Genes: BCK_01370

3. L-leucine:NAD+ oxidoreductase (deaminating), EC 1.4.1.9
   H(+) + NADH(2-) + NH4(+) + 4-methyl-2-oxopentanoate ⇌ L-leucine zwitterion + H2O + NAD(+)  (intracellular)
   Genes: BCK_14355 or BCK_01395 or BCK_25345

4. L-Leucine:2-oxoglutarate aminotransferase, EC 2.6.1.42, 2.6.1.6, 2.6.1.67
   4-methyl-2-oxopentanoate + L-glutamate ⇌ L-leucine zwitterion + 2-oxoglutarate  (intracellular)
   Genes: BCK_01395 or BCK_25345 or BCK_14355

5. L-Valine:2-oxoglutarate aminotransferase, EC 2.6.1.42, 2.6.1.6
   3-methyl-2-oxobutanoate + L-glutamate ⇌ L-valine zwitterion + 2-oxoglutarate  (intracellular)
   Genes: BCK_01395 or BCK_25345 or BCK_14355

6. L-Isoleucine:2-oxoglutarate aminotransferase, EC 2.6.1.42, 2.6.1.67
   2-oxoglutarate + L-isoleucine zwitterion ⇌ (S)-3-methyl-2-oxovalerate + L-glutamate  (intracellular)
   Genes: BCK_01395 or BCK_25345 or BCK_14355

7. (R)-2,3-Dihydroxy-3-methylpentanoate hydro-lyase, EC 4.2.1.9
   H2O + (S)-3-methyl-2-oxovalerate ⇌ (2R,3R)-2,3-dihydroxy-3-methylpentanoate  (intracellular)
   Genes: BCK_25325

8. (R)-2,3-Dihydroxy-3-methylpentanoate:NADP+ oxidoreductase (isomerizing), EC 1.1.1.86
   H(+) + (R)-3-hydroxy-3-methyl-2-oxopentanoate + NADPH ⇌ (2R,3R)-2,3-dihydroxy-3-methylpentanoate + NADP(+)  (intracellular)
   Genes: BCK_01380 or BCK_25330

9. (R)-2,3-Dihydroxy-3-methylbutanoate:NADP+ oxidoreductase (isomerizing), EC 1.1.1.86
   H(+) + 3-hydroxy-3-methyl-2-oxobutanoate + NADPH ⇌ NADP(+) + 2,3-dihydroxy-3-methylbutanoate  (intracellular)
   Genes: BCK_01380 or BCK_25330

10. 2,3-Dihydroxy-3-methylbutanoate hydro-lyase, EC 4.2.1.9
   2,3-dihydroxy-3-methylbutanoate ⇌ H2O + 3-methyl-2-oxobutanoate  (intracellular)
   Genes: BCK_25325

11. acetyl-CoA:3-methyl-2-oxobutanoate C-acetyltransferase (thioester-hydrolysing, carboxymethyl-forming), EC 2.3.3.13, 4.1.3.12
   H2O + acetyl-CoA(4-) + 3-methyl-2-oxobutanoate ⇌ H(+) + CoA + (2S)-2-isopropylmalate(2-)  (intracellular)
   Genes: BCK_01375

12. 2-Isopropylmalate hydro-lyase, EC 4.2.1.33
   (2S)-2-isopropylmalate(2-) ⇌ 2-isopropylmaleate(2-) + H2O  (intracellular)
   Genes: BCK_01360 or BCK_01365

13. 3-Isopropylmalate hydro-lyase, EC 4.2.1.33
   (2R,3S)-3-isopropylmalate(2-) ⇌ 2-isopropylmaleate(2-) + H2O  (intracellular)
   Genes: BCK_01360 or BCK_01365

14. L-Valine:NAD+ oxidoreductase(deaminating), EC 1.4.1.23, 1.4.1.9
   H(+) + NADH(2-) + NH4(+) + 3-methyl-2-oxobutanoate ⇌ L-valine zwitterion + H2O + NAD(+)  (intracellular)
   Genes: BCK_14355 or BCK_01395 or BCK_25345

15. 3-Isopropylmalate:NAD+ oxidoreductase, EC 1.1.1.85
   H(+) + NADH(2-) + (2S)-2-isopropyl-3-oxosuccinate(2-) ⇌ NAD(+) + (2R,3S)-3-isopropylmalate(2-)  (intracellular)
   Genes: BCK_01370

16. L-Isoleucine:NAD+ oxidoreductase(deaminating), EC 1.4.1.9
   H2O + L-isoleucine zwitterion + NAD(+) ⇌ H(+) + NADH(2-) + NH4(+) + (S)-3-methyl-2-oxovalerate  (intracellular)
   Genes: BCK_14355 or BCK_01395 or BCK_25345

17. L-threonine ammonia-lyase (2-oxobutanoate-forming), EC 4.3.1.19
   NH4(+) + 2-oxobutanoate ⇌ L-threonine zwitterion  (intracellular)
   Genes: BCK_22625 or BCK_25320

18. L-Valine:pyruvate aminotransferase, EC 2.6.1.66
   3-methyl-2-oxobutanoate + L-alanine zwitterion ⇌ L-valine zwitterion + pyruvate  (intracellular)
   Genes: BCK_01395 or BCK_14355 or BCK_25345

19. pyruvate:2-oxobutanoate acetaldehydetransferase (decarboxylating), EC 2.2.1.6, 4.1.3.18
   H(+) + 2-oxobutanoate + pyruvate ⇌ (S)-2-hydroxy-2-ethyl-3-oxobutanoate + CO(2)  (intracellular)
   Genes: BCK_01385 or BCK_01390 or BCK_03875 or BCK_25335 or BCK_25340

20. (S)-2-Aceto-2-hydroxybutanoate:NADP+ oxidoreductase (isomerizing), EC 1.1.1.86, 5.4.99.3
   (S)-2-hydroxy-2-ethyl-3-oxobutanoate ⇌ (R)-3-hydroxy-3-methyl-2-oxopentanoate  (intracellular)
   Genes: BCK_01380 or BCK_25330

21. pyruvate:pyruvate acetaldehydetransferase (decarboxylating), EC 2.2.1.6, 4.1.3.18
   H(+) + 2 pyruvate ⇌ CO(2) + 2-acetyllactate  (intracellular)
   Genes: BCK_01385 or BCK_01390 or BCK_03875 or BCK_25335 or BCK_25340

22. 2-Acetolactate methylmutase, EC 1.1.1.86, 5.4.99.3
   3-hydroxy-3-methyl-2-oxobutanoate ⇌ 2-acetyllactate  (intracellular)
   Genes: BCK_01380 or BCK_25330

23. R01652, EC 1.1.1.85
   H(+) + (2S)-2-isopropyl-3-oxosuccinate(2-) ⇌ CO(2) + 4-methyl-2-oxopentanoate  (intracellular)
   Genes: BCK_01370

24. (R)-2-Methylmalate hydro-lyase, EC 4.2.1.35
   H2O + citraconate(2-) ⇌ D-citramalate(2-)  (intracellular)
   Genes: BCK_01360 or BCK_01365

Subsystem: Valine, leucine and isoleucine biosynthesis